AGORA2 Escherichia coli PA42: genome-scale metabolic model of Escherichia coli PA42 (version 2.01)
AGORA2 reconstructs the metabolism of human-associated microbes: drafts from KBase/ModelSEED refined with the DEMETER pipeline (Heinken et al. 2023, PMID 36658342).

The model has 3144 reactions, 2579 metabolites and 899 genes. Metabolites by compartment: cytosol 1483, extracellular space 548, periplasm 548.

Subsystems (reactions, genes):
- Transport, periplasmatic: 1129, 0
- Exchange/demand reaction: 570, 106
- Glycerophospholipid metabolism: 190, 31
- Drug metabolism: 184, 4
- Fatty acid synthesis: 126, 10
- Nucleotide interconversion: 77, 47
- Arginine and proline metabolism: 36, 36
- Cell wall biosynthesis: 36, 22
- Reactions with no subsystem: 36, 14
- Glycolysis/gluconeogenesis: 33, 42
- Lipopolysaccharide biosynthesis: 30, 22
- Valine, leucine, and isoleucine metabolism: 29, 28
- Ubiquinone and other terpenoid-quinone biosynthesis: 27, 17
- Phenylalanine metabolism: 25, 23
- Pentose phosphate pathway: 25, 19
- Pyruvate metabolism: 24, 34
- Folate metabolism: 24, 19
- Citric acid cycle: 23, 30
- Pyrimidine synthesis: 23, 17
- Methionine and cysteine metabolism: 20, 22
- Vitamin B12 metabolism: 20, 13
- Starch and sucrose metabolism: 20, 14
- Glycine, serine, alanine, and threonine metabolism: 20, 23
- Fructose and mannose metabolism: 19, 22
- Peptide metabolism: 18, 9
- NAD metabolism: 18, 16
- Biotin metabolism: 17, 9
- Terpenoid backbone biosynthesis: 16, 9
- Lysine metabolism: 15, 11
- Vitamin B6 metabolism: 14, 15
- Purine catabolism: 14, 15
- Pentose and glucuronate interconversions: 14, 15
- Thiamine metabolism: 14, 14
- Vitamin B2 metabolism: 14, 13
- Aminosugar metabolism: 13, 13
- Purine synthesis: 13, 11
- Histidine metabolism: 13, 10
- Glyoxylate and dicarboxylate metabolism: 13, 20
- CoA synthesis: 12, 11
- Pyrimidine catabolism: 12, 7
- Propanoate metabolism: 11, 12
- Tryptophan metabolism: 11, 12
- Glutamate metabolism: 10, 17
- Fatty acid oxidation: 10, 10
- Alanine and aspartate metabolism: 10, 12
- Heme synthesis: 9, 8
- Butanoate metabolism: 8, 7
- Glutathione metabolism: 8, 14
- Galactose metabolism: 8, 9
- Urea cycle: 7, 10
- Sulfur metabolism: 7, 9
- Ascorbate and aldarate metabolism: 6, 4
- Nitrogen metabolism: 6, 3
- Tyrosine metabolism: 5, 6
- Unassigned: 5, 3
- Nucleotide salvage pathway: 4, 4
- Others: 4, 4
- Cholesterol metabolism: 4, 3
- Bile acid metabolism: 3, 0
- Tetrahydrobiopterin metabolism: 3, 2
- Plant polysaccharide degradation: 3, 1
- Inositol phosphate metabolism: 3, 1
- ROS detoxification: 3, 8
- Aminobenzoate degradation: 2, 2
- Beta-alanine metabolism: 2, 2
- Biosynthesis of siderophore group nonribosomal peptides: 2, 2
- Nucleotide sugar metabolism: 2, 2
- tRNA Charging: 2, 2
- Carbon fixation pathways in prokaryotes: 1, 2
- Benzoate degradation: 1, 0
- Transport, extracellular: 1, 0
- Heparan sulfate degradation: 1, 2
- Miscellaneous: 1, 2
- Squalene and cholesterol synthesis: 1, 1
- Oxidative phosphorylation: 1, 1
- Lipoate metabolism: 1, 1
- Selenoamino acid metabolism: 1, 1
- Naphthalene degradation: 1, 1